AGORA2 Escherichia coli BCE006 MS 23: Unassigned
Organism: Escherichia coli BCE006 MS 23
5 reactions and 8 genes.

reaction | equation | compartment | EC | gene rule | PMID
Propanoate:CoA ligase (AMP-forming) irreversible | ATP + H+ + Propionate -> Propinol adenylate + Diphosphate | cytosol | - | ECBCE006MS23_RS22700 or WP_000078209.1 | -
Propinol Adenylate:Coa Ligase (AMP-Forming) Ec:6.2.1.17 Ec:6.2.1.1 | Propinol adenylate + CoA <-> AMP + H+ + Propanoyl-CoA | cytosol | 6.2.1.17 | ECBCE006MS23_RS22700 or WP_000078209.1 | -
ATP:(R)-Glycerate 3-Phosphotransferase Ec:2.7.1.31 | ATP + D-glycerate -> 3-Phospho-D-glycerate + ADP + H+ | cytosol | 2.7.1.31 | (WP_000706355.1 or ECBCE006MS23_RS02765) or (WP_000789751.1 or ECBCE006MS23_RS13425 or ECBCE006MS23_RS08940) | -
Isocitrate:NADP+ Oxidoreductase (Decarboxylating) Ec:1.1.1.42 | Isocitrate + NADP+ <-> oxalatosuccinate(3-) + H+ + NADPH | cytosol | 1.1.1.42 | ECBCE006MS23_RS06535 | -
Oxalosuccinate:NADP+ Oxidoreductase (Decarboxylating) Ec:1.1.1.42 | oxalatosuccinate(3-) + H+ -> 2-Oxoglutarate + CO2 | cytosol | 1.1.1.42 | ECBCE006MS23_RS06535 | -

Genes: ECBCE006MS23_RS06535, ECBCE006MS23_RS22700, WP_000078209.1, WP_000706355.1, ECBCE006MS23_RS02765, WP_000789751.1, ECBCE006MS23_RS13425, ECBCE006MS23_RS08940